Glycolysis / Gluconeogenesis in Lacticaseibacillus rhamnosus
Subsystem of Lactobacillus rhamnosus strain P4 (Tjmoutinho/Lactobacillus), a genome-scale metabolic model of Lacticaseibacillus rhamnosus. It holds 23 reactions and 31 genes.
The model file names no subsystems; reactions are grouped by the subsystem or pathway that their identifiers have in BiGG, VMH, KEGG or MetaCyc, so a group may be only a fragment of its pathway.

1. ATP:oxaloacetate carboxy-lyase (transphosphorylating;phosphoenolpyruvate-forming), EC 4.1.1.49
   ATP + Oxaloacetate → ADP + CO2 + Phosphoenolpyruvate  (cytosol)
   Genes: 47715_._330_._peg_._2262

2. ITP:oxaloacetate carboxy-lyase (adding ITP; phosphoenolpyruvate-forming), EC 4.1.1.32
   Oxaloacetate + ITP ⇌ CO2 + Phosphoenolpyruvate + IDP  (cytosol)
   Genes: 47715_._330_._peg_._2545

3. ATP:pyruvate 2-O-phosphotransferase, EC 2.7.1.40
   ATP + Pyruvate ⇌ ADP + Phosphoenolpyruvate + H+  (cytosol)
   Genes: 47715_._330_._peg_._805

4. 2-phospho-D-glycerate hydro-lyase (phosphoenolpyruvate-forming), EC 4.2.1.11
   2-Phospho-D-glycerate ⇌ H2O + Phosphoenolpyruvate  (cytosol)
   Genes: 47715_._330_._peg_._2739

5. Salicin 6-phosphate glucohydrolase, EC 3.2.1.86
   H2O + Salicin-6P → beta-D-Glucose 6-phosphate + Saligenin  (cytosol)
   Genes: (47715_._330_._peg_._1033 or 47715_._330_._peg_._1837 or 47715_._330_._peg_._854 or 47715_._330_._peg_._919) or (47715_._330_._peg_._1033 or 47715_._330_._peg_._1837 or 47715_._330_._peg_._854 or 47715_._330_._peg_._919)

6. beta-D-Glucose 6-phosphate ketol-isomerase, EC 5.3.1.9
   beta-D-Glucose 6-phosphate ⇌ D-fructose-6-phosphate  (cytosol)
   Genes: 47715_._330_._peg_._1060

7. ATP:beta-D-glucose 6-phosphotransferase, EC 2.7.1.1, 2.7.1.2
   ATP + beta-D-Glucose ⇌ ADP + H+ + beta-D-Glucose 6-phosphate  (cytosol)
   Genes: 47715_._330_._peg_._2513

8. alpha-D-Glucose 6-phosphate ketol-isomerase, EC 5.1.3.15, 5.3.1.9
   D-glucose-6-phosphate ⇌ beta-D-Glucose 6-phosphate  (cytosol)
   Genes: 47715_._330_._peg_._1060

9. D-Glyceraldehyde-3-phosphate:NAD+ oxidoreductase(phosphorylating), EC 1.2.1.12, 1.2.1.59
   NAD + Phosphate + Glyceraldehyde3-phosphate ⇌ NADH + H+ + 1,3-Bisphospho-D-glycerate  (cytosol)
   Genes: 47715_._330_._peg_._2742

10. ATP:3-phospho-D-glycerate 1-phosphotransferase, EC 2.7.2.3
   ATP + 3-Phosphoglycerate ⇌ ADP + 1,3-Bisphospho-D-glycerate  (cytosol)
   Genes: 47715_._330_._peg_._2741

11. 3-phospho-D-glycerate 1,2-phosphomutase, EC 5.4.2.1, 5.4.2.4
   H+ + 1,3-Bisphospho-D-glycerate ⇌ DPG  (cytosol)
   Genes: 47715_._330_._peg_._2761

12. GTP:oxaloacetate carboxy-lyase (adding GTP;phosphoenolpyruvate-forming), EC 4.1.1.32
   Oxaloacetate + GTP → CO2 + GDP + Phosphoenolpyruvate  (cytosol)
   Genes: 47715_._330_._peg_._2545

13. (S)-Lactate:NAD+ oxidoreductase, EC 1.1.1.27
   NAD + L-Lactate ⇌ NADH + Pyruvate + H+  (cytosol)
   Genes: (47715_._330_._peg_._1247 or 47715_._330_._peg_._1404 or 47715_._330_._peg_._1933 or 47715_._330_._peg_._74) or (47715_._330_._peg_._1247 or 47715_._330_._peg_._1404 or 47715_._330_._peg_._1933 or 47715_._330_._peg_._74)

14. pyruvate:thiamin diphosphate acetaldehydetransferase (decarboxylating), EC 1.2.4.1, 2.2.1.6, 4.1.1.1
   Pyruvate + TPP + H+ → CO2 + 2-Hydroxyethyl-ThPP  (cytosol)
   Genes: 47715_._330_._peg_._2243 or (47715_._330_._peg_._1243 and 47715_._330_._peg_._1244)

15. 2-(alpha-Hydroxyethyl)thiamine diphosphate:lipoamide, EC 1.2.4.1
   Lipoamide + 2-Hydroxyethyl-ThPP ⇌ TPP + S-Acetyldihydrolipoamide  (cytosol)
   Genes: 47715_._330_._peg_._1243 and 47715_._330_._peg_._1244

16. acetyl-CoA:enzyme N6-(dihydrolipoyl)lysine S-acetyltransferase, EC 2.3.1.12
   Acetyl-CoA + Dihydrolipoamide ⇌ CoA + S-Acetyldihydrolipoamide  (cytosol)
   Genes: 47715_._330_._peg_._1245

17. D-glyceraldehyde-3-phosphate aldose-ketose-isomerase, EC 5.3.1.1
   Glyceraldehyde3-phosphate ⇌ Glycerone-phosphate  (cytosol)
   Genes: 47715_._330_._peg_._315 or 47715_._330_._peg_._2740

18. D-Glucose-1-phosphate:D-glucose-1-phosphate 6-phosphotransferase, EC 2.7.1.41
   2 H+ + 2 Glucose-1-phosphate ⇌ D-Glucose + alpha-D-glucose-1,6-biphosphate  (cytosol)
   Genes: 47715_._330_._peg_._1650

19. D-glucose 1-epimerase, EC 5.1.3.3
   D-Glucose ⇌ beta-D-Glucose  (cytosol)
   Genes: 47715_._330_._peg_._121 or 47715_._330_._peg_._2294

20. Arbutin 6-phosphate glucohydrolase, EC 3.2.1.86
   H2O + Arbutin-6P → Quinol + beta-D-Glucose 6-phosphate  (cytosol)
   Genes: (47715_._330_._peg_._1033 or 47715_._330_._peg_._1837 or 47715_._330_._peg_._854 or 47715_._330_._peg_._919) or (47715_._330_._peg_._1033 or 47715_._330_._peg_._1837 or 47715_._330_._peg_._854 or 47715_._330_._peg_._919)

21. 2-Phospho-D-glycerate 2,3-phosphomutase, EC 5.4.2.1, 5.4.2.11, 5.4.2.12
   2-Phospho-D-glycerate ⇌ 3-Phosphoglycerate  (cytosol)
   Genes: 47715_._330_._peg_._1791 or 47715_._330_._peg_._3051

22. Ethanol:NAD+ oxidoreductase, EC 1.1.1.1, 1.1.1.71
   NAD + Ethanol ⇌ NADH + H+ + Acetaldehyde  (cytosol)
   Genes: (47715_._330_._peg_._227 or 47715_._330_._peg_._937) or (47715_._330_._peg_._227 or 47715_._330_._peg_._937)

23. alpha-D-Glucose 1-phosphate 1,6-phosphomutase, EC 5.4.2.2, 5.4.2.5
   Glucose-1-phosphate ⇌ D-glucose-6-phosphate  (cytosol)
   Genes: 47715_._330_._peg_._2729